Model Exported from COBRA Toolbox (hongzhonglu/yeast_GEM_multi_omics_analysis): Transport [c, g]
Organism: Saccharomyces cerevisiae S288C
13 reactions and 2 genes.

reaction | equation | compartment | EC | gene rule | PMID
GDP transport | GDP (s_0740) <=> GDP (s_0739) | cytoplasm | - | - | -
H+ diffusion | H+ (s_0794) <=> H+ (s_0797) | cytoplasm | - | - | -
water diffusion | H2O (s_0803) <=> H2O (s_0806) | cytoplasm | - | - | -
ceramide transport | ceramide backbone (s_3721) => ceramide backbone (s_3722) | cytoplasm | - | - | -
inositol phosphomannosylinositol phosphoceramide transport | inositol phosphomannosylinositol phosphoceramide backbone (s_0859) => inositol phosphomannosylinositol phosphoceramide backbone (s_3723) | cytoplasm | - | - | -
inositol-P-ceramide transport | inositol-P-ceramide backbone (s_0892) => inositol-P-ceramide backbone (s_3724) | cytoplasm | - | - | -
mannosylinositol phosphorylceramide transport | mannosylinositol phosphorylceramide backbone (s_1114) => mannosylinositol phosphorylceramide backbone (s_3725) | cytoplasm | - | - | -
Calcium-transporting ATPase 2 (EC 3.6.3.8) (Golgi Ca(2+)-ATPase) | H2O + Ca(2+) + ATP => H+ + phosphate + Ca(2+) + ADP | cytoplasm | - | PMR1 [YGL167C] | -
Copper-transporting ATPase (EC 3.6.3.54) (Cu(2+)-ATPase) | ATP + H2O + Cu2(+) => ADP + H+ + phosphate + Cu2(+) | cytoplasm | - | CCC2 [YDR270W] | -
phosphate transport | phosphate (s_1322) <=> phosphate (s_1325) | cytoplasm | - | - | -
UDP transport | UDP (s_1538) <=> UDP (s_1539) | cytoplasm | - | - | -
UMP transport | UMP (s_1545) <=> UMP (s_1546) | cytoplasm | - | - | -
UDP-N-acetyl-alpha-D-glucosamine transport | UDP-N-acetyl-alpha-D-glucosamine (s_1544) <=> UDP-N-acetyl-alpha-D-glucosamine (s_4025) | cytoplasm | - | - | -

Genes: PMR1, CCC2